Folate biosynthesis in Klebsiella oxytoca (strain ATCC 8724 / DSM 4798 / JCM 20051 / NBRC 3318 / NRRL B-199 / KCTC 1686)
Subsystem of Path2Models BMID000000141743, a genome-scale metabolic model of Klebsiella oxytoca (strain ATCC 8724 / DSM 4798 / JCM 20051 / NBRC 3318 / NRRL B-199 / KCTC 1686). It holds 29 reactions and 35 genes.
The model assigns no subsystems; reactions are grouped by the KEGG pathway of their KEGG reaction, so a group may be only a fragment of its pathway. Arrows are two-way because the pipeline did not curate directions.

- H(+) + NADH(2-) + folate <-> dihydrofolate(2-) + NAD(+) in the intracellular. dihydrofolate:NAD+ oxidoreductase (EC 1.5.1.3), encoded by KOX_10680.
- H(+) + NADH(2-) + dihydrofolate(2-) <-> (6S)-5,6,7,8-tetrahydrofolate + NAD(+) in the intracellular. 5,6,7,8-tetrahydrofolate:NAD+ oxidoreductase (EC 1.5.1.3), encoded by KOX_10680 or KOX_21840.
- 2 H(+) + 2 NADH(2-) + folate <-> (6S)-5,6,7,8-tetrahydrofolate + 2 NAD(+) in the intracellular. 5,6,7,8-tetrahydrofolate:NAD+ oxidoreductase (EC 1.5.1.3), encoded by KOX_10680.
- H(+) + dihydrofolate(2-) + NADPH <-> NADP(+) + (6S)-5,6,7,8-tetrahydrofolate in the intracellular. 5,6,7,8-tetrahydrofolate:NADP+ oxidoreductase (EC 1.5.1.3), encoded by KOX_10680 or KOX_21840 or MetaCyc_GH6O_2179_MONOMER.
- H(+) + NADPH + folate <-> dihydrofolate(2-) + NADP(+) in the intracellular. dihydrofolate:NADP+ oxidoreductase (EC 1.5.1.3), encoded by KOX_10680.
- H(+) + dihydrofolate(2-) + ADP + phosphate <-> ATP + L-glutamate + 7,8-dihydropteroate in the intracellular. 7,8-dihydropteroate:L-glutamate ligase (ADP-forming) (EC 6.3.2.12, 6.3.2.17), encoded by KOX_26565 or MetaCyc_GH6O_5378_MONOMER.
- 2-Amino-4-hydroxy-6-hydroxymethyl-7,8-dihydropteridine diphosphate + 4-aminobenzoate <-> diphosphate(3-) + 7,8-dihydropteroate in the intracellular. 2-amino-4-hydroxy-6-hydroxymethyl-7,8-dihydropteridine-diphosphate:4-aminobenzoate 2-amino-4-hydroxydihydropteridine-6-methenyltransferase (EC 2.5.1.15), encoded by KOX_03690 or MetaCyc_GH6O_747_MONOMER.
- H2O + 7,8-dihydropteroate <-> 4-aminobenzoate + 2-amino-6-(hydroxymethyl)-7,8-dihydropteridin-4-ol in the intracellular. 2-amino-4-hydroxy-6-hydroxymethyl-7,8-dihydropteridine:4-aminobenzoate 2-amino-4-hydroxydihydropteridine-6-methenyltransferase (EC 2.5.1.15), encoded by KOX_03690.
- H(+) + 2-Amino-4-hydroxy-6-hydroxymethyl-7,8-dihydropteridine diphosphate + AMP <-> ATP + 2-amino-6-(hydroxymethyl)-7,8-dihydropteridin-4-ol in the intracellular. ATP:2-amino-4-hydroxy-6-hydroxymethyl-7,8-dihydropteridine 6'-pyrophosphotransferase (EC 2.7.6.3), encoded by KOX_11220 or MetaCyc_GH6O_2287_MONOMER.
- 7,8-dihydroneopterin <-> glycolaldehyde + 2-amino-6-(hydroxymethyl)-7,8-dihydropteridin-4-ol in the intracellular. 2-amino-4-hydroxy-6-(D-erythro-1,2,3-trihydroxypropyl)-7,8-dihydropteridine glycolaldehyde-lyase (EC 4.1.2.25), encoded by KOX_03070 or MetaCyc_GH6O_622_MONOMER.
- H(+) + pyruvate + 4-aminobenzoate <-> 4-amino-4-deoxychorismate(1-) in the intracellular. 4-amino-4-deoxychorismate pyruvate-lyase (EC 4.1.3.38), encoded by KOX_17305 or MetaCyc_GH6O_3525_MONOMER or MetaCyc_GH6O_3526_MONOMER.
- chorismate(2-) + L-glutamine zwitterion <-> 4-amino-4-deoxychorismate(1-) + L-glutamate in the intracellular. chorismate:L-glutamine aminotransferase (EC 2.6.1.85), encoded by KOX_04530 or KOX_23625 or MetaCyc_GH6O_919_MONOMER or MetaCyc_GH6O_2387_MONOMER or MetaCyc_GH6O_3336_MONOMER or MetaCyc_GH6O_3732_MONOMER or MetaCyc_GH6O_4124_MONOMER or MetaCyc_GH6O_4788_MONOMER or MetaCyc_GH6O_5447_MONOMER.
- Tetrahydrofolyl-[Glu](n) + ATP + L-glutamate <-> Tetrahydrofolyl-[Glu](n) + ADP + phosphate in the intracellular. Tetrahydrofolyl-[Glu](n):L-glutamate gamma-ligase (ADP-forming) (EC 6.3.2.17), encoded by KOX_26565.
- ATP + (6S)-5,6,7,8-tetrahydrofolate + L-glutamate <-> a tetrahydrofolate-glutamate + ADP + phosphate in the intracellular. Tetrahydrofolate:L-glutamate gamma-ligase (ADP-forming) (EC 6.3.2.17), encoded by KOX_26565.
- H2O + GTP <-> diphosphate(3-) + cyclic pyranopterin monophosphate hydrate in the intracellular. GTP 8,9-lyase (cyclic pyranopterin monophosphate-forming) (EC 4.1.99.18), encoded by KOX_14970 or KOX_14980.
- cyclic pyranopterin monophosphate hydrate + 2 a sulfur acceptor <-> Molybdopterin in the intracellular. R09395, encoded by KOX_14985 or KOX_14990.
- H2O + 7,8-dihydroneopterin 3'-triphosphate(4-) <-> H(+) + diphosphate(3-) + 7,8-dihydroneopterin 3'-phosphate(2-) in the intracellular. R04638 (EC 3.6.1.-, 3.6.1.n4), no gene assigned.
- phosphate + 7,8-dihydroneopterin <-> 7,8-dihydroneopterin 3'-phosphate(2-) + H2O in the intracellular. R04621 (EC 3.6.1.-), no gene assigned.
- 2 H(+) + 2 NADPH + folate <-> 2 NADP(+) + (6S)-5,6,7,8-tetrahydrofolate in the intracellular. 5,6,7,8-tetrahydrofolate:NADP+ oxidoreductase (EC 1.5.1.3), encoded by KOX_10680.
- 3 H(+) + 7-cyano-7-deazaguanine + 2 NADPH <-> 7-ammoniomethyl-7-deazaguanine + 2 NADP(+) in the intracellular. 7-aminomethyl-7-carbaguanine:NADP+ oxidoreductase (EC 1.7.1.13), encoded by KOX_01215 or MetaCyc_GH6O_250_MONOMER.
- H(+) + H2O + GTP <-> Formamidopyrimidine nucleoside triphosphate in the intracellular. GTP 8,9-hydrolase (EC 3.5.4.16), encoded by KOX_25750.
- H2O + Formamidopyrimidine nucleoside triphosphate <-> 2 H(+) + formate + triaminopyrimidine triphosphate in the intracellular. formamidopyrimidine nucleoside triphosphate amidohydrolase (EC 3.5.4.16), encoded by KOX_25750.
- H(+) + triaminopyrimidine triphosphate <-> 2,5-Diamino-6-(5'-triphosphoryl-3',4'-trihydroxy-2'-oxopentyl)- amino-4-oxopyrimidine in the intracellular. 2,5-Diaminopyrimidine nucleoside triphosphate mutase (EC 3.5.4.16), encoded by KOX_25750.
- H(+) + H2O + 7,8-dihydroneopterin 3'-triphosphate(4-) <-> 2,5-Diamino-6-(5'-triphosphoryl-3',4'-trihydroxy-2'-oxopentyl)- amino-4-oxopyrimidine in the intracellular. 2-Amino-4-hydroxy-6-(erythro-1,2,3-trihydroxypropyl) dihydropteridine triphosphate hydrolase (EC 3.5.4.16), encoded by KOX_25750.
- H(+) + H2O + 7-cyano-7-deazaguanine + ADP + phosphate <-> NH4(+) + ATP + 7-carboxy-7-deazaguanine in the intracellular. 7-carboxy-7-carbaguanine:ammonia ligase (ADP-forming) (EC 6.3.4.20), encoded by KOX_12780.
- H(+) + 6-carboxy-5,6,7,8-tetrahydropterin <-> NH4(+) + 7-carboxy-7-deazaguanine in the intracellular. 6-carboxy-5,6,7,8-tetrahydropterin ammonia-lyase (EC 4.3.99.3), encoded by KOX_01130.
- 3 H2O + 7,8-dihydroneopterin 3'-triphosphate(4-) <-> 2 H(+) + 3 phosphate + 7,8-dihydroneopterin in the intracellular. 2-Amino-4-hydroxy-6-(erythro-1,2,3-trihydroxypropyl) dihydropteridine triphosphate phosphohydrolase (alkaline optimum) (EC 3.1.3.1), encoded by KOX_12385.
- H(+) + triphosphate(4-) + 6-pyruvoyl-5,6,7,8-tetrahydropterin <-> H(+) + 7,8-dihydroneopterin 3'-triphosphate(4-) in the intracellular. 2-amino-4-hydroxy-6-(erythro-1,2,3-trihydroxypropyl) dihydropteridine triphosphate lyase (EC 4.2.3.12), encoded by KOX_01125 or MetaCyc_GH6O_232_MONOMER.
- H(+) + H2O + 7,8-dihydroneopterin 3'-triphosphate(4-) <-> 2 H(+) + 6-carboxy-5,6,7,8-tetrahydropterin + triphosphate(4-) + acetaldehyde in the intracellular. 7,8-dihydroneopterin 3'-triphosphate acetaldehyde-lyase (6-carboxy-5,6,7,8-tetrahydropterin and triphosphate-forming) (EC 4.1.2.50), encoded by KOX_01125.